Inositol phosphate metabolism in Ehrlichia chaffeensis (strain Arkansas)
Subsystem of Path2Models BMID000000141161, a genome-scale metabolic model of Ehrlichia chaffeensis (strain Arkansas). It holds 4 reactions and 2 genes.
The model assigns no subsystems; reactions are grouped by the KEGG pathway of their KEGG reaction, so a group may be only a fragment of its pathway. Arrows are two-way because the pipeline did not curate directions.

reaction | equation | compartment | EC | gene rule | PMID
D-glyceraldehyde-3-phosphate aldose-ketose-isomerase | glycerone phosphate <=> D-glyceraldehyde 3-phosphate | intracellular | 5.3.1.1 | ECH_0646 | -
1D-myo-Inositol 4-phosphate phosphohydrolase | H2O + 1D-myo-inositol 4-phosphate(2-) <=> myo-inositol + phosphate | intracellular | 3.1.3.25 | ECH_0776 | -
1D-myo-Inositol 3-phosphate phosphohydrolase | H2O + 1D-myo-inositol 3-phosphate(2-) <=> myo-inositol + phosphate | intracellular | 3.1.3.25 | ECH_0776 | -
1D-myo-Inositol 1-phosphate phosphohydrolase | H2O + 1D-myo-inositol 1-phosphate(2-) <=> myo-inositol + phosphate | intracellular | 3.1.3.25 | ECH_0776 | -

Genes: ECH_0646, ECH_0776